Phenylalanine metabolism in an organism or community that the file does not name
Subsystem of S32_minglc_871_04-11-2021 (andreas-wagner-uzh/community-assembly-2022), a genome-scale metabolic model of an organism or community that the file does not name. It holds 6 reactions.
The model file names no subsystems; reactions are grouped by the subsystem or pathway that their identifiers have in BiGG, VMH, KEGG or MetaCyc, so a group may be only a fragment of its pathway.

1. L-phenylalanine:NAD+ oxidoreductase (deaminating)
   H2O + NAD + L-Phenylalanine ⇌ NADH + NH3 + H+ + phpyr  (cytosol)

2. Phenylpyruvate carboxy-lyase
   phpyr → CO2 + pacald  (cytosol)

3. D-Phenylalanine:2-oxoglutarate aminotransferase
   2-Oxoglutarate + D-Phenylalanine ⇌ phpyr + glu-D  (cytosol)

4. rxn01039
   2 H2O + NAD + cinnm → NADH + Acetate + H+ + Benzoate  (cytosol)

5. L-Phenylalanine,tetrahydrobiopterin:oxygen oxidoreductase
   O2 + L-Phenylalanine + Tetrahydrobiopterin → H2O + L-Tyrosine + Dihydrobiopterin  (cytosol)

6. phenylglyoxylyl-CoA hydrolase
   H2O + Phenylglyoxylyl-CoA → CoA + Benzoylformate  (cytosol)